(S)-propane-1,2-diol degradation in Veillonella sp. oral taxon 158 str. F0412
Subsystem of Generated by homology with MetaCyc database (JunGeng/Microbiota-D3), a genome-scale metabolic model of Veillonella sp. oral taxon 158 str. F0412. It holds 4 reactions and 6 genes.

1. propanediol dehydratase (PROPANEDIOL-DEHYDRATASE-RXN), EC 4.2.1.28
   (S)-propane-1,2-diol → 1-propanal + H2O  (system)
   Genes: WP_009352238.1 or WP_009352386.1 or WP_009352508.1

2. propanal reductase;propionaldehyde reductase (RXN-13198), EC 1.1.1.1
   1-propanal + NADH + H+ → NAD+ + propan-1-ol  (system)
   Genes: WP_009352311.1
   Evidence: PMID 18937343

3. CoA-dependent propionaldehyde dehydrogenase;propanal dehydrogenase (RXN-12736), EC 1.2.1.87
   CoA + 1-propanal + NAD+ ⇌ NADH + propanoyl-CoA + H+  (system)
   Genes: WP_128805606.1

4. phosphate propionyltransferase;phosphate propanoyltransferase (PTAALT-RXN), EC 2.3.1.222
   propanoyl-CoA + phosphate ⇌ CoA + propanoyl phosphate  (system)
   Genes: WP_009352341.1
   Evidence: PMID 17158662

Genes: WP_009352311.1, WP_128805606.1, WP_009352341.1, WP_009352238.1, WP_009352386.1, WP_009352508.1